Propanoate metabolism in Acinetobacter baumannii AB 515 8
Subsystem of AGORA2 Acinetobacter baumannii AB 515 8, a genome-scale metabolic model of Acinetobacter baumannii AB 515 8, version 2.01. It holds 8 reactions and 11 genes.

- Acetoacetate + ATP + Coenzyme A -> Acetoacetyl-CoA + AMP + Diphosphate in the cytosol. Acetoacetyl Coenzyme A:Acetate Coa-Transferase (EC 6.2.1.16), encoded by (B761_RS0113250 or B761_RS0119170) or ((B761_RS0119170 or B761_RS0117535 or B761_RS0113250) and unknown gene).
- ATP + Coenzyme A + Propionate -> ADP + hydrogenphosphate + Propanoyl-CoA in the cytosol. Acetate Coenzyme A Ligase (ADP-Forming) (EC 6.2.1.13), encoded by unknown gene and B761_RS0117960.
- Water + Oxaloacetate + Propanoyl-CoA -> 2-methylcitrate(3-) + Coenzyme A + proton in the cytosol. 2-Methylcitrate Synthase (EC 2.3.3.5), encoded by B761_RS0106250.
- 2-methylcitrate(3-) -> (Z)-but-2-ene-1,2,3-tricarboxylate + Water in the cytosol. 2-methylcitrate dehydratase (EC 4.2.1.79), encoded by B761_RS0106245.
- (Z)-but-2-ene-1,2,3-tricarboxylate + Water <-> (2S,3R)-3-hydroxybutane-1,2,3-tricarboxylate in the cytosol. 2-Methylisocitrate Dehydratase (EC 4.2.1.99), encoded by B761_RS0109305.
- (2S,3R)-3-hydroxybutane-1,2,3-tricarboxylate <-> Pyruvate + Succinate in the cytosol. methylisocitrate lyase (EC 4.1.3.30), encoded by B761_RS0106255.
- hydrogenphosphate + Propanoyl-CoA -> Coenzyme A + Propanoyl phosphate in the cytosol. Phosphate acetyltransferase (EC 2.3.1.8), encoded by B761_RS0111070 or B761_RS0110285.
- ADP + Propanoyl phosphate <-> ATP + Propionate in the cytosol. Propionate kinase (EC 2.7.2.1), encoded by B761_RS0111065.